NAD Metabolism in an organism or community that the file does not name
Subsystem of S_salivarius (behzadk/ParaGEM), a genome-scale metabolic model of an organism or community that the file does not name. It holds 5 reactions and 5 genes.
The model file names no subsystems; reactions are grouped by the subsystem or pathway that their identifiers have in BiGG, VMH, KEGG or MetaCyc, so a group may be only a fragment of its pathway.

reaction | equation | compartment | EC | gene rule | PMID
NADS2: Nicotinate-mononucleotide adenylyltransferase | ATP + Deamino-NAD+ + L-Glutamine + H2O -> AMP + L-Glutamate + H+ + NAD+ + Diphosphate | cytosol | 6.3.5.1 | DSM20560_01046 | -
NMNHYD: Nicotinamide ribonucleotide phosphohydrolase | H2O + NMN -> Phosphate + N Ribosylnicotinamide C11H15N2O5 | cytosol | 3.1.3.5 | DSM20560_00478 or DSM20560_01418 | -
PNP: Purine nucleoside phosphorylase | Phosphate + N Ribosylnicotinamide C11H15N2O5 <-> H+ + Nicotinamide + Alpha-D-Ribose 1-phosphate | cytosol | 2.4.2.1 | DSM20560_01501 or DSM20560_01505 | -
NICRNS: Nicotinate D-ribonucleotide synthase (ATP) | ATP + Nicotinate D-ribonucleoside -> ADP + H+ + Nicotinate D-ribonucleotide | cytosol | 2.7.1.173 | DSM20560_01418 | -
NT5C: 5'-nucleotidase | H2O + Nicotinate D-ribonucleotide -> Phosphate + Nicotinate D-ribonucleoside | cytosol | 3.1.3.5 | DSM20560_00478 | -